1295140.4 (emmamglass/Bacterial_Pathogens_GENRE_Database): Vitamin B6 metabolism
Organism: Haemophilus influenzae CGSHiCZ412602
15 reactions and 11 genes.
The model file names no subsystems; reactions are grouped by the subsystem or pathway that their identifiers have in BiGG, VMH, KEGG or MetaCyc, so a group may be only a fragment of its pathway.
Identifiers like rsk:RSKD131_0231 are KEGG genes, often of other species, which seem to stand in for this genome's matching genes.

- Pyridoxol + ATP <-> Pyridoxine phosphate + ADP + H+ in the cytosol. 2.7.1.35 (Plastidal) (EC 2.7.1.-), encoded by rsk:RSKD131_0231 or hia:H733_0299.
- O2 + Pyridoxine phosphate -> Pyridoxal phosphate + H2O2 in the cytosol. 1.4.3.5 (Plastidal), encoded by hia:H733_1583 or mpli:E1742_13285.
- Pyridoxal + ATP <-> Pyridoxal phosphate + ADP + H+ in the cytosol. Rxnbwi-11.D (EC 2.7.1.35), encoded by rsk:RSKD131_0231 or hia:H733_0299.
- Pyridoxal phosphate + L-Glutamate -> L-Glutamine + Glyceraldehyde3-phosphate + D-Ribulose5-phosphate in the cytosol. R07456, encoded by hin:HI1647 or hiq:CGSHiGG_01920.
- PM + ATP <-> Pyridoxamine phosphate + ADP + H+ in the cytosol. 2.7.1.35 (Plastidal), encoded by rsk:RSKD131_0231 or hia:H733_0299.
- H2O + O2 + Pyridoxamine phosphate -> NH3 + Pyridoxal phosphate + H2O2 in the cytosol. 1.4.3.5 (Plastidal), encoded by hia:H733_1583 or mpli:E1742_13285.
- 4-(Phosphonooxy)-threonine + NAD <-> 2-Amino-3-oxo-4-phosphonooxybutyrate + NADH + H+ in the cytosol. NAD-dependent threonine 4-phosphate dehydrogenase (EC 1.1.1.262), encoded by rhj:HZY79_12550.
- H+ + 2-Amino-3-oxo-4-phosphonooxybutyrate -> CO2 + 3-Amino-2-oxopropyl phosphate in the cytosol. rxn05116, encoded by rhj:HZY79_12550.
- 3-Amino-2-oxopropyl phosphate + 1-deoxy-D-xylulose5-phosphate -> 2 H2O + Phosphate + H+ + Pyridoxine phosphate in the cytosol. pyridoxine 5'-phosphate synthase (EC 2.6.99.2), encoded by ctt:CtCNB1_0984.
- 4-(Phosphonooxy)-threonine + 2-Oxoglutarate <-> 2-Oxo-3-hydroxy-4-phosphobutanoate + L-Glutamate in the cytosol. O-Phospho-4-hydroxy-L-threonine:2-oxoglutarate aminotransferase (EC 2.6.1.52), encoded by hia:H733_1287.
- H2O + 4-(Phosphonooxy)-threonine -> 4-Hydroxy-L-threonine + Phosphate in the cytosol. O-Phospho-4-hydroxy-L-threonine phospho-lyase (adding water) (EC 4.2.3.1), encoded by hia:H733_0648.
- 2-(Acetamidomethylene)succinate + 2 H2O + H+ -> 4-Oxobutanoate + CO2 + NH3 + Acetate in the cytosol. 2-(Acetamidomethylene)Succinate Amidohydrolase (Deaminating, Decarboxylating) (EC 3.5.1.29), encoded by mey:TM49_03755.
- O2 + Pyridoxol -> H2O2 + Pyridoxal in the cytosol. Pyridoxine:oxygen oxidoreductase (deaminating) (EC 1.1.3.12, 1.4.3.5), encoded by hia:H733_1583 or mpli:E1742_13285.
- NADP + Pyridoxol <-> NADPH + H+ + Pyridoxal in the cytosol. PYRIDOXINE-4-DEHYDROGENASE-RXN (EC 1.1.1.65), no gene assigned.
- PM + H2O + O2 -> NH3 + H2O2 + Pyridoxal in the cytosol. Pyridoxamine:oxygen oxidoreductase (deaminating) (EC 1.4.3.5), encoded by hia:H733_1583 or mpli:E1742_13285.